# Phosphonate and phosphinate metabolism - Burkholderia gladioli BSR3
KEGG pathway bgd00440
Organism: Burkholderia gladioli BSR3 (Prokaryotes > Bacteria > Betaproteobacteria > Burkholderia)
The steps and any description are KEGG's general ones. This genome's genes are matched to them by orthology.
Only part of this genome's gene assignments is listed here.
Class: Metabolism > Metabolism of other amino acids

[Reactions]
Phosphoenolpyruvate <=> 3-Phosphonopyruvate (R00661, EC 5.4.2.9). Catalysed by phosphoenolpyruvate phosphomutase: bgla_2g13360.
Phosphonoacetaldehyde => Acetaldehyde. Phosphonoacetaldehyde + H2O <=> Acetaldehyde + Orthophosphate (R00747, EC 3.11.1.1). Catalysed by phosphonoacetaldehyde hydrolase: bgla_2g27230.
